Oxidative Phosphorylation in an organism or community that the file does not name
Subsystem of YK0001 (franciscozorrilla/melanie_screen_GEMs), a genome-scale metabolic model of an organism or community that the file does not name. It holds 18 reactions and 17 genes.
The model file names no subsystems; reactions are grouped by the subsystem or pathway that their identifiers have in BiGG, VMH, KEGG or MetaCyc, so a group may be only a fragment of its pathway.

- ADP [cytosol] + Phosphate [cytosol] + 4 H+ [periplasm] → ATP [cytosol] + 3 H+ [cytosol] + H2O [cytosol]. ATP synthase (four protons for one ATP) (periplasm) (EC 3.6.3.14), encoded by NZ_CP059048_1_1789.
- ATP [cytosol] + H2O [cytosol] + Calcium [extracellular space] → ADP [cytosol] + Calcium [cytosol] + H+ [cytosol] + Phosphate [cytosol]. Calcium transport via ABC system (EC 3.6.3.8), encoded by NZ_CP059048_1_1355 or NZ_CP059048_1_453.
- Glycerol 3-phosphate + Ubiquinone-8 → Dihydroxyacetone phosphate + Ubiquinol-8 in the cytosol. Glycerol-3-phosphate dehydrogenase (ubiquinone-8), encoded by NZ_CP059048_1_1226.
- 2-Demethylmenaquinone 8 + Glycerol 3-phosphate → 2-Demethylmenaquinol 8 + Dihydroxyacetone phosphate in the cytosol. Glycerol-3-phosphate dehydrogenase (demethylmenaquinone-8) (EC 1.1.99.5), encoded by NZ_CP059048_1_1226.
- L-Lactate + Ubiquinone-8 → Pyruvate + Ubiquinol-8 in the cytosol. L-Lactate dehydrogenase (ubiquinone) (EC 1.1.2.3), encoded by NZ_CP059048_1_1754 and NZ_CP059048_1_1755 and NZ_CP059048_1_1756.
- H2O + Pyruvate + Ubiquinone-8 → Acetate + CO2 + Ubiquinol-8 in the cytosol. Pyruvate oxidase, encoded by NZ_CP059048_1_2094.
- H+ + NADH + Ubiquinone-8 → NAD+ + Ubiquinol-8 in the cytosol. NADH dehydrogenase (ubiquinone-8 ), encoded by NZ_CP059048_1_742.
- 2-Demethylmenaquinone 8 [cytosol] + 3.8 H+ [cytosol] + NADH [cytosol] → 2-Demethylmenaquinol 8 [cytosol] + NAD+ [cytosol] + 2.8 H+ [extracellular space]. NADH dehydrogenase (demethylmenaquinone-8 & 2.8 protons) (EC 1.6.5.3), encoded by NZ_CP059048_1_742.
- 2-Demethylmenaquinone 8 + H+ + NADH → 2-Demethylmenaquinol 8 + NAD+ in the cytosol. NADH dehydrogenase (demethylmenaquinone-8 & 0 protons), encoded by NZ_CP059048_1_742.
- H+ + NADPH + Ubiquinone-8 → NADP+ + Ubiquinol-8 in the cytosol. NADPH Quinone Reductase (Ubiquinone-8), encoded by NZ_CP059048_1_193.
- 5 H+ + 3 NADH + Nitrite → 2 H2O + 3 NAD+ + Ammonium in the cytosol. Nitrite Reductase (NADH) (EC 1.7.1.4), encoded by NZ_CP059048_1_2168.
- Ubiquinol-8 [cytosol] + Tetrathionate [periplasm] → Ubiquinone-8 [cytosol] + 2 H+ [periplasm] + 2 Thiosulfate [periplasm]. Tetrathionate Dehydrogenase ubiquinone 8  periplasm, no gene assigned.
- H+ + NADPH + Oxidized thioredoxin → NADP+ + Reduced thioredoxin in the cytosol. Thioredoxin reductase (NADPH) (EC 1.8.1.9), encoded by NZ_CP059048_1_1663 or NZ_CP059048_1_1666 or NZ_CP059048_1_296 or NZ_CP059048_1_343 or NZ_CP059048_1_892.
- 2 H+ [cytosol] + Menaquinol 8 [cytosol] + 0.5 O2 [cytosol] → H2O [cytosol] + Menaquinone 8 [cytosol] + 2 H+ [periplasm]. Cytochrome oxidase bd (menaquinol-8: 2 protons) (periplasm), encoded by NZ_CP059048_1_630.
- Glycerol 3-phosphate + Menaquinone 8 → Dihydroxyacetone phosphate + Menaquinol 8 in the cytosol. Glycerol-3-phosphate dehydrogenase (menaquinone-8), encoded by NZ_CP059048_1_1226.
- L-Lactate + Menaquinone 8 → Menaquinol 8 + Pyruvate in the cytosol. L-Lactate dehydrogenase (menaquinone) (EC 1.1.2.3), encoded by NZ_CP059048_1_1754 and NZ_CP059048_1_1755 and NZ_CP059048_1_1756.
- H+ + Menaquinone 8 + NADH → Menaquinol 8 + NAD+ in the cytosol. NADH dehydrogenase (menaquinone-8 & 0 protons), encoded by NZ_CP059048_1_742.
- 3 H+ [cytosol] + Menaquinone 8 [cytosol] + NADH [cytosol] → Menaquinol 8 [cytosol] + NAD+ [cytosol] + 2 H+ [extracellular space]. NADH dehydrogenase (menaquinone-8 & 2 protons) (EC 1.6.5.3), encoded by NZ_CP059048_1_742.

Genes: NZ_CP059048_1_1789, NZ_CP059048_1_1355, NZ_CP059048_1_453, NZ_CP059048_1_630, NZ_CP059048_1_1226, NZ_CP059048_1_1754, NZ_CP059048_1_1755, NZ_CP059048_1_1756, NZ_CP059048_1_742, NZ_CP059048_1_193, NZ_CP059048_1_2168, NZ_CP059048_1_2094, NZ_CP059048_1_1663, NZ_CP059048_1_1666, NZ_CP059048_1_296, NZ_CP059048_1_343, NZ_CP059048_1_892